Pentose and glucuronate interconversions - Vibrio vulnificus MO6-24/O
KEGG pathway vvm00040
Organism: Vibrio vulnificus MO6-24/O (Prokaryotes > Bacteria > other Gammaproteobacteria > Vibrio)
Projected from a reference pathway through KEGG orthologs, so not all of it need apply to this organism.
Only part of this genome's gene assignments is listed here.
Class: Metabolism > Carbohydrate metabolism

## Glucuronate degradation, glucuronate => pyruvate + glyceraldehyde-3P (module M00061, complete in this genome)
1. D-Glucuronate <=> D-Fructuronate (R01482, EC 5.3.1.12). Catalysed by glucuronate isomerase: VVMO6_04462.
2. D-Fructuronate <=> D-Mannonate. D-Mannonate + NAD+ <=> D-Fructuronate + NADH + H+ (R02454, EC 1.1.1.57). Catalysed by fructuronate reductase: VVMO6_04461.
3. D-Mannonate <=> 2-Dehydro-3-deoxy-D-gluconate. D-Mannonate <=> 2-Dehydro-3-deoxy-D-gluconate + H2O (R05606, EC 4.2.1.8). Catalysed by mannonate dehydratase: VVMO6_04456.
4. 2-Dehydro-3-deoxy-D-gluconate <=> 2-Dehydro-3-deoxy-6-phospho-D-gluconate. ATP + 2-Dehydro-3-deoxy-D-gluconate <=> ADP + 2-Dehydro-3-deoxy-6-phospho-D-gluconate (R01541, EC 2.7.1.45). Catalysed by 2-dehydro-3-deoxygluconokinase: VVMO6_04300, VVMO6_04463.
5. 2-Dehydro-3-deoxy-6-phospho-D-gluconate <=> Pyruvate + D-Glyceraldehyde 3-phosphate. 2-Dehydro-3-deoxy-6-phospho-D-gluconate <=> D-Glyceraldehyde 3-phosphate + Pyruvate (R05605, EC 4.1.2.14). Catalysed by 2-dehydro-3-deoxyphosphogluconate aldolase / (4S)-4-hydroxy-2-oxoglutarate aldolase: VVMO6_00079, VVMO6_04299, VVMO6_04464.

## Further reactions
- UDP-glucose <=> UDP-glucuronate. UDP-glucose + H2O + 2 NAD+ <=> UDP-glucuronate + 2 NADH + 2 H+ (R00286, EC 1.1.1.22). Catalysed by UDPglucose 6-dehydrogenase: VVMO6_02763.
- D-Glucose 1-phosphate => UDP-glucose. UTP + D-Glucose 1-phosphate <=> Diphosphate + UDP-glucose (R00289, EC 2.7.7.9). Catalysed by UTP--glucose-1-phosphate uridylyltransferase: VVMO6_00358.
- D-Galacturonate <=> D-Tagaturonate (R01983, EC 5.3.1.12). Catalysed by glucuronate isomerase: VVMO6_04462.
- 3-Dehydro-L-gulonate 6-phosphate => L-Xylulose 5-phosphate. 3-Dehydro-L-gulonate 6-phosphate + H+ <=> L-Xylulose 5-phosphate + CO2 (R07125, EC 4.1.1.85). Catalysed by 3-dehydro-L-gulonate-6-phosphate decarboxylase: VVMO6_04476.
- Pectate => 4-(4-Deoxy-alpha-D-gluc-4-enuronosyl)-D-galacturonate. Pectate <=> 4-(4-Deoxy-alpha-D-gluc-4-enuronosyl)-D-galacturonate + Pectate (R02361, EC 4.2.2.9). Catalysed by pectate disaccharide-lyase: VVMO6_04295; pectate disaccharide-lyase: VVMO6_04291.
- 4-(4-Deoxy-alpha-D-gluc-4-enuronosyl)-D-galacturonate => 5-Dehydro-4-deoxy-D-glucuronate. 4-(4-Deoxy-alpha-D-gluc-4-enuronosyl)-D-galacturonate <=> 2 5-Dehydro-4-deoxy-D-glucuronate (R04382, EC 4.2.2.6). Catalysed by oligogalacturonide lyase: VVMO6_04289.
- Digalacturonate => 4-Deoxy-L-threo-hex-4-enopyranuronate. Digalacturonate <=> 4-Deoxy-L-threo-hex-4-enopyranuronate + D-Galacturonate (R13198, EC 4.2.2.6). Catalysed by oligogalacturonide lyase: VVMO6_04289.
- 4-Deoxy-L-threo-hex-4-enopyranuronate <=> 5-Dehydro-4-deoxy-D-glucuronate (R13196, EC 4.2.99.25). Catalysed by unsaturated pyranuronate lyase: VVMO6_04304.
- 2-Dehydro-3-deoxy-D-gluconate <=> (4S)-4,6-Dihydroxy-2,5-dioxohexanoate. 2-Dehydro-3-deoxy-D-gluconate + NAD+ <=> (4S)-4,6-Dihydroxy-2,5-dioxohexanoate + NADH + H+ (R01542, EC 1.1.1.127). Catalysed by 2-dehydro-3-deoxy-D-gluconate 5-dehydrogenase: VVMO6_04306, VVMO6_04484.
- D-Ribulose 5-phosphate <=> D-Xylulose 5-phosphate (R01529, EC 5.1.3.1). Catalysed by ribulose-phosphate 3-epimerase: VVMO6_00328.
- D-Arabinose <=> D-Ribulose (R01577, EC 5.3.1.3). Catalysed by L-fucose/D-arabinose isomerase: VVMO6_01069.
- D-Ribulose => D-Ribulose 1-phosphate. ATP + D-Ribulose <=> ADP + D-Ribulose 1-phosphate (R12695, EC 2.7.1.51). Catalysed by L-fuculokinase: VVMO6_01070.
- D-Ribulose 1-phosphate <=> Glycerone phosphate + Glycolaldehyde (R12696, EC 4.1.2.17). Catalysed by L-fuculose-phosphate aldolase: VVMO6_01072.
- L-Ribulose 5-phosphate <=> L-Xylulose 5-phosphate (R03244, EC 5.1.3.22). Catalysed by L-ribulose-5-phosphate 3-epimerase: VVMO6_04477.
- L-Ribulose 5-phosphate <=> D-Xylulose 5-phosphate (R05850, EC 5.1.3.4). Catalysed by L-ribulose-5-phosphate 4-epimerase: VVMO6_04474.

## Modules complete in this genome
- Glucuronate degradation, glucuronate => pyruvate + glyceraldehyde-3P (M00061)
